Drug metabolism - cytochrome P450 in Lacticaseibacillus paracasei
Subsystem of Lactobacillus paracasei strain KL1 (Tjmoutinho/Lactobacillus), a genome-scale metabolic model of Lacticaseibacillus paracasei. It holds 3 reactions and 2 genes.
The model file names no subsystems; reactions are grouped by the subsystem or pathway that their identifiers have in BiGG, VMH, KEGG or MetaCyc, so a group may be only a fragment of its pathway.

1. 4-hydroxy-5-phenyltetrahydro-1,3-oxazin-2-one:NAD+ oxidoreductase, EC 1.1.1.1
   NAD + 4-Hydroxy-5-phenyltetrahydro-1,3-oxazin-2-one <=> NADH + H+ + 5-Phenyl-1,3-oxazinane-2,4-dione  (cytosol)
   Genes: 1597_._28_._peg_._1680 or 1597_._28_._peg_._195

2. alcophosphamide:NAD+ oxidoreductase, EC 1.1.1.1
   NADH + H+ + Aldophosphamide <=> NAD + Alcophosphamide  (cytosol)
   Genes: 1597_._28_._peg_._1680 or 1597_._28_._peg_._195

3. 2-phenyl-1,3-propanediol monocarbamate:NAD+ oxidoreductase, EC 1.1.1.1
   NAD + 2-Phenyl-1,3-propanediol monocarbamate <=> NADH + H+ + 3-Carbamoyl-2-phenylpropionaldehyde  (cytosol)
   Genes: 1597_._28_._peg_._1680 or 1597_._28_._peg_._195

Genes: 1597_._28_._peg_._1680, 1597_._28_._peg_._195